AGORA 1.03 Brevibacterium casei S18: Glycine, serine, alanine, and threonine metabolism
Organism: Brevibacterium casei S18
24 reactions and 41 genes.

reaction | equation | compartment | EC | gene rule | PMID
Aminoacetone:Oxygen Oxidoreductase (Deaminating) (Flavin-Containing) | ammonioacetone + H2O + O2 => Hydrogen peroxide + methylglyoxal + Ammonium | cytosol | 1.4.3.21, 1.4.3.4, 1.4.3.6 | g.25726.CDS.1355 | -
aspartate kinase, irreversible | L-aspartate(1-) + ATP => 4-Phospho-L-aspartate + ADP | cytosol | - | 1229781.4.peg.3011 | -
aspartate-semialdehyde dehydrogenase | L-Aspartate 4-semialdehyde + NADP+ + phosphate <=> 4-Phospho-L-aspartate + H+ + NADPH | cytosol | 1.2.1.11 | 1229781.4.peg.3012 | -
Choline sulfate sulfohydrolase | Choline sulfate + H2O => Choline + H+ + sulfate | cytosol | 3.1.6.6 | g.25726.CDS.2153 | -
choline dehydrogenase | Choline + NAD+ => betaine aldehyde + H+ + NADH | cytosol | 1.1.1, 1.1.1.1 | (g.25726.CDS.1851 or g.25726.CDS.2505) or (g.25726.CDS.2633 or g.25726.CDS.2114 or g.25726.CDS.18 or g.25726.CDS.1330 or g.25726.CDS.228 or g.25726.CDS.1215) | -
betaine-aldehyde dehydrogenase | betaine aldehyde + H2O + NAD+ => glycine betaine + 2 H+ + NADH | cytosol | 1.2.1.8 | g.25726.CDS.2379 or g.25726.CDS.149 | -
Betaine-Homocysteine S-Methyltransferase | glycine betaine + L-homocysteine => N,N-dimethylglycine + L-methionine | cytosol | 2.1.1.5 | 1229781.4.peg.756 | -
betaine-aldehyde dehydrogenase | betaine aldehyde + H2O + NADP+ => glycine betaine + 2 H+ + NADPH | cytosol | 1.2.1.8 | g.25726.CDS.2379 or g.25726.CDS.149 | -
pro-D[c]:oxygen oxidoreductase (deaminating) | O2 + D-proline => 1-pyrroline-2-carboxylate + Hydrogen peroxide + H+ | cytosol | - | g.25726.CDS.1808 | -
homoserine dehydrogenase (NADH) | L-homoserine + NAD+ <=> L-Aspartate 4-semialdehyde + H+ + NADH | cytosol | - | 1229781.4.peg.415 | -
homoserine dehydrogenase (NADPH) | L-homoserine + NADP+ <=> L-Aspartate 4-semialdehyde + H+ + NADPH | cytosol | 1.1.1.3 | 1229781.4.peg.415 | -
homoserine kinase | ATP + L-homoserine => ADP + H+ + O-phosphonato-L-homoserine(2-) | cytosol | 2.7.1.39 | 1229781.4.peg.417 | -
Threonine Synthase | H2O + O-phosphonato-L-homoserine(2-) => phosphate + L-threonine | cytosol | 4.2.3.1 | 1229781.4.peg.416 | -
Threonine Aldolase | L-threonine <=> acetaldehyde + Glycine | cytosol | - | 1229781.4.peg.2427 | -
glycine-cleavage complex | Glycine + H+ + Lipoylprotein => S-Aminomethyldihydrolipoylprotein + CO2 | cytosol | 1.4.4.2 | g.25726.CDS.1072 | -
glycine cleavage complex | S-Aminomethyldihydrolipoylprotein + 5,6,7,8-Tetrahydrofolate => Dihydrolipolprotein + 5,10-Methylenetetrahydrofolate + Ammonium | cytosol | 2.1.2.10 | ((g.25726.CDS.1791 or g.25726.CDS.2273) and g.25726.CDS.1493) or g.25726.CDS.477 | -
glycine-cleavage complex | Dihydrolipolprotein + NAD+ => H+ + Lipoylprotein + NADH | cytosol | 1.8.1.4 | g.25726.CDS.343 or (g.25726.CDS.1072 and (g.25726.CDS.1791 or g.25726.CDS.2273)) or unknown genes and (g.25726.CDS.2273 or g.25726.CDS.1791)) | -
Glycine Hydroxymethyltransferase, Reversible | L-serine + 5,6,7,8-Tetrahydrofolate <=> Glycine + H2O + 5,10-Methylenetetrahydrofolate | cytosol | 2.1.2.1 | 1229781.4.peg.2156 or 1229781.4.peg.2330 | -
L-Threonine Deaminase | L-threonine => 2-Oxobutanoate + Ammonium | cytosol | 4.3.1.19 | 1229781.4.peg.2482 or 1229781.4.peg.3180 | -
3-Phospho-D-glycerateNAD+ 2-oxidoreductase | 3-Phospho-D-glycerate + NAD+ <=> 3-phosphonatooxypyruvate(3-) + H+ + NADH | cytosol | - | 1229781.4.peg.1306 or 1229781.4.peg.1850 or 1229781.4.peg.2359 or 1229781.4.peg.2361 | -
Phosphoserine Transaminase | 3-phosphonatooxypyruvate(3-) + L-glutamate(1-) => 2-Oxoglutarate + O-Phospho-L-serine | cytosol | 2.6.1.52 | 1229781.4.peg.958 | -
Phosphoserine Phosphatase (L-Serine) | H2O + O-Phospho-L-serine => phosphate + L-serine | cytosol | 3.1.3.3 | 1229781.4.peg.1161 or 1229781.4.peg.725 | -
sarcosine oxidase | H2O + O2 + Sarcosine => formaldehyde + Glycine + Hydrogen peroxide | cytosol | 1.5.3.1 | g.25726.CDS.2858 and (g.25726.CDS.2276 or g.25726.CDS.2108) | -
d_Serine deaminase | D-serine => Ammonium + pyruvate | cytosol | 4.3.1.18 | g.25726.CDS.3201 | -